bc1008 (lanl/metconsin), a genome-scale metabolic model of an organism or community that the file does not name: subsystems with one or two reactions
The model file names no subsystems; reactions are grouped by the subsystem or pathway that their identifiers have in BiGG, VMH, KEGG or MetaCyc, so a group may be only a fragment of its pathway.

glycerol degradation I
1. glycerol transport in/out via diffusion reversible
   Glycerol [cytosol] ⇌ Glycerol [extracellular space]
   Genes: IKICCEKL_05655

Citric Acid Cycle
1. fumarate reductase, EC 1.3.99.1
   Fumarate + Menaquinol 8 ⇌ Succinate + Menaquinone 8  (cytosol)
   Genes: IKICCEKL_01461
2. fumarate reductase, EC 1.3.99.1
   Fumarate + 2-Demethylmenaquinol 8 ⇌ Succinate + 2-Demethylmenaquinone 8  (cytosol)
   Genes: IKICCEKL_01461

aerobic respiration I (cytochrome c)
1. fumarate reductase complex (i.e. FRD, involved in anaerobic respiration, repressed in aerobic respiration), EC 1.3.99.1, 1.3.5.1
   Succinate + Ubiquinone-8 → Fumarate + Ubiquinol-8  (cytosol)
   Genes: IKICCEKL_01461

Carbon fixation pathways in prokaryotes
1. Succinate:(acceptor) oxidoreductase, EC 1.3.99.1
   FAD + Succinate + H+ → Fumarate + FADH2  (cytosol)
   Genes: IKICCEKL_01461

Transport, Endoplasmic Reticular
1. O2 transport via diffusion
   O2 [extracellular space] → O2 [cytosol]

Carbon fixation in photosynthetic organisms
1. D-fructose-6-phosphate D-erythrose-4-phosphate-lyase (adding phosphate; acetyl-phosphate-forming), EC 4.1.2.22
   D-fructose-6-phosphate + Phosphate → Acetylphosphate + D-Erythrose4-phosphate + H2O  (cytosol)

Taurine and hypotaurine metabolism
1. ATP:acetate phosphotransferase, EC 2.7.2.15, 2.7.2.1
   ADP + Acetylphosphate → Acetate + ATP  (cytosol)

Lysine degradation
1. glutarate-semialdehyde:NAD+ oxidoreductase, EC 1.2.1.20
   H2O + NAD + 5-Oxopentanoate → NADH + 2 H+ + Glutarate  (cytosol)
   Genes: IKICCEKL_04636
2. 6-Amino-2-oxohexanoate cyclation
   2-Oxo-6-aminocaproate → H2O + H+ + delta1-Piperideine-2-carboxylate  (cytosol)

Nitrogen metabolism
1. carbamate hydro-lyase, EC 4.2.1.104, 3.5.1.110
   2 H+ + Carbamate → CO2 + NH3  (cytosol)

Arginine and proline metabolism
1. L-glutamate 5-semialdehyde dehydratase (spontaneous)
   L-Glutamate5-semialdehyde → H2O + H+ + 1-Pyrroline-5-carboxylate  (cytosol)

Transport, periplasmatic
1. Transport of cytidine, extracellular
   H+ [extracellular space] + Cytidine [extracellular space] ⇌ H+ [cytosol] + Cytidine [cytosol]
   Genes: IKICCEKL_00325 and IKICCEKL_02613 and IKICCEKL_03404

Folate biosynthesis
1. ATP:2-amino-4-hydroxy-6-hydroxymethyl-7,8-dihydropteridine 6'-pyrophosphotransferase, EC 2.7.6.3
   ATP + 6-hydroxymethyl dihydropterin → AMP + H+ + 2-Amino-4-hydroxy-6-hydroxymethyl-7-8-dihydropteridinediphosphate  (cytosol)
   Genes: IKICCEKL_06126 and IKICCEKL_05924
2. 2-Amino-4-hydroxy-6-(erythro-1,2,3-trihydroxypropyl) dihydropteridine triphosphate phosphohydrolase (alkaline optimum), EC 3.1.3.1
   3 H2O + 7,8-Dihydroneopterin 3'-triphosphate → 3 Phosphate + 3 H+ + Dihydroneopterin  (cytosol)
   Genes: IKICCEKL_01090

Pyruvate metabolism
1. (S)-Lactate:ferricytochrome-c 2-oxidoreductase, EC 1.1.2.3
   2 Cytochrome c3+ + L-Lactate ⇌ Pyruvate + 2 H+ + 2 Cytochrome c2+  (cytosol)
   Genes: IKICCEKL_05664
2. diphosphate:oxaloacetate carboxy-lyase (transphosphorylating;phosphoenolpyruvate-forming), EC 4.1.1.38
   Oxaloacetate + PPi → Phosphoenolpyruvate + CO2 + Phosphate  (cytosol)

Valine, leucine and isoleucine biosynthesis
1. 2-Oxo-4-methyl-3-carboxypentanoate decarboxylation
   H+ + 2-isopropyl-3-oxosuccinate → CO2 + 4MOP  (cytosol)

Tryptophan metabolism
1. rxn02989
   2-Amino-3-carboxymuconate semialdehyde → H2O + Quinolinate  (cytosol)

Methane metabolism
1. S-(hydroxymethyl)glutathione synthase, EC 4.4.1.22
   GSH + Formaldehyde ⇌ S-(Hydroxymethyl)glutathione  (cytosol)

Sulfur metabolism
1. adenosine 3',5'-bisphosphate,sulfite:oxidized-thioredoxin oxidoreductase (3'-phosphoadenosine-5'-phosphosulfate -forming), EC 1.8.4.8
   3-phosphoadenylylsulfate + trdrd → Adenosine 3-5-bisphosphate + H+ + Sulfite + trdox  (cytosol)
   Genes: IKICCEKL_00225 and IKICCEKL_01457

Redox Metabolism
1. cytochrome oxidase bd (menaquinol-8: 2 protons) (periplasm)
   0.5 O2 [cytosol] + 2 H+ [cytosol] + Menaquinol 8 [cytosol] → H2O [cytosol] + 2 H+ [extracellular space] + Menaquinone 8 [cytosol]
   Genes: IKICCEKL_01461

Pantothenate and CoA biosynthesis
1. (R)-Pantoate:NADP+ 2-oxidoreductase, EC 1.1.1.169
   NADP + Pantoate ⇌ NADPH + H+ + 2-Dehydropantoate  (cytosol)
   Genes: IKICCEKL_01898
2. CoA:apo-[acyl-carrier-protein] pantetheinephosphotransferase, EC 2.7.8.7, 2.7.8.-
   apo-ACP + CoA → Adenosine 3-5-bisphosphate + ACP  (cytosol)

Nucleotide Salvage Pathway
1. nucleoside-triphosphatase (XTP), EC 3.6.1.-, 3.6.1.15
   H2O + XTP → Phosphate + H+ + XDP  (cytosol)
   Genes: IKICCEKL_01357
2. ribonucleoside-diphosphate reductase (ADP) (glutaredoxin)
   glutaredoxin (oxidized) + dADP + H2O → glutaredoxin (reduced) + ADP  (cytosol)

L-ascorbate degradation I (bacterial, anaerobic)
1. L-ascorbate transport via PEP:Pyr PTS (periplasm)
   L-Ascorbate [extracellular space] + Phosphoenolpyruvate [cytosol] ⇌ Pyruvate [cytosol] + L-Ascorbate 6-phosphate [cytosol]
   Genes: IKICCEKL_05163

Cysteine and methionine metabolism
1. 2,3-diketo-5-methylthiopentyl-1-phosphate keto---enol-isomerase, EC 5.3.2.5, 3.1.3.77
   2,3-diketo5-methylthio-1-phosphopentane ⇌ 2-Hydroxy-3-keto-5-methylthiopentenyl-1-phosphate  (cytosol)
   Genes: IKICCEKL_04947
2. 2-hydroxy-5-(methylthio)-3-oxopent-1-enyl phosphate phosphohydrolase, EC 3.1.3.87, 3.1.3.77
   H2O + 2-Hydroxy-3-keto-5-methylthiopentenyl-1-phosphate → Phosphate + 1,2-dihydroxy-3-keto-5-methylthiopentene  (cytosol)
   Genes: IKICCEKL_04946 and IKICCEKL_03699

arsenic detoxification (mammals)
1. arsenite transporter via uniport
   Arsenite [cytosol] ⇌ Arsenite [extracellular space]
   Genes: IKICCEKL_04262 and IKICCEKL_05121 and IKICCEKL_04446

9-decynoate biosynthesis
1. acyl-[acyl-carrier-protein] synthetase  (n-C10:0), EC 6.2.1.20
   ATP + Decanoate + ACP → PPi + AMP + H+ + Decanoyl-ACP  (cytosol)
   Genes: IKICCEKL_01965

superpathway of purine nucleotides de novo biosynthesis II
1. glycinamide ribonucleotide transformylase, EC 2.1.2.-
   ATP + Formate + GAR → ADP + Phosphate + H+ + N-Formyl-GAR  (cytosol)
   Genes: IKICCEKL_05067

L-lysine degradation VII
1. RXN-8243
   H2O2 + 2-Oxo-6-aminocaproate → H2O + CO2 + 5-Aminopentanoate  (cytosol)

iron reduction and absorption
1. Fe2+:NAD+ oxidoreductase, EC 1.16.1.7
   2 Fe2+ + NAD + H+ ⇌ 2 fe3 + NADH  (cytosol)

Transport, Outer Membrane Porin
1. Nicotinate transport (Plasma membrane)
   Niacin [extracellular space] ⇌ Niacin [cytosol]
2. GTP transport via diffusion (extracellular to periplasm)
   GTP [extracellular space] → GTP [cytosol]

(aminomethyl)phosphonate degradation
1. diphosphate phosphohydrolase, EC 3.6.1.1
   PPi + H2O → 2 Phosphate + H+  (cytosol)

Transport, Peroxisomal
1. Fatty acid (dodecanoate) transport via facilitated irreversible diffusion (extracellular to periplasm)
   ddca [extracellular space] → ddca [cytosol]

D-Alanine metabolism
1. D-AlanineD-Alanine ligase (ADP-forming), EC 6.3.2.4
   2 D-Alanine + ATP → Ala-Ala + H+ + Phosphate + ADP  (cytosol)

Lipid A-core biosynthesis (E. coli K-12)
1. heptosyltransferase I (LPS core synthesis), EC 2.4.-.-
   3 H+ + kdo2-lipid a + ADP-L-glycero-D-manno-heptose → heptosyl-kdo2-lipidA + ADP  (cytosol)
2. heptosyltransferase II (LPS core synthesis), EC 2.-.-.-
   heptosyl-kdo2-lipidA + ADP-L-glycero-D-manno-heptose → ADP + heptosyl-heptosyl-kdo2-lipidA  (cytosol)

Nicotinate and nicotinamide metabolism
1. NAD+ phosphohydrolase, EC 3.6.1.22, 3.6.1.9
   NAD + H2O → 2 H+ + Nicotinamide ribonucleotide + AMP  (cytosol)
2. Nicotinamide-D-ribonucleotide amidohydrolase, EC 3.5.1.42
   H2O + Nicotinamide ribonucleotide → NH3 + Nicotinate ribonucleotide  (cytosol)

Synthesis and degradation of ketone bodies
1. acetyl-CoA:acetoacetyl-CoA C-acetyltransferase (thioester-hydrolysing, carboxymethyl-forming), EC 4.1.3.5, 2.3.3.10
   H2O + Acetoacetyl-CoA + Acetyl-CoA → CoA + H+ + HMG-CoA  (cytosol)

glycine betaine biosynthesis IV (from glycine)
1. S-adenosyl-L-methionine:N,N-dimethylglycine N-methyltransferase, EC 2.1.1.157, 2.1.1.-, 2.1.1.162, 2.1.1.161
   BET + H+ + S-Adenosyl-homocysteine → S-Adenosyl-L-methionine + Dimethylglycine  (cytosol)
2. S-adenosyl-L-methionine:sarcosine N-methyltransferase, EC 2.1.1.157, 2.1.1.-, 2.1.1.162, 2.1.1.156
   H+ + S-Adenosyl-homocysteine + Dimethylglycine → Sarcosine + S-Adenosyl-L-methionine  (cytosol)

Vitamin B6 metabolism
1. ATP:pyridoxal 5'-phosphotransferase, EC 2.7.1.35
   ATP + Pyridoxal → H+ + ADP + Pyridoxal phosphate  (cytosol)

One carbon pool by folate
1. 5,6,7,8-Tetrahydrofolate:NAD+ oxidoreductase, EC 1.5.1.3
   2 H+ + 2 NADH + Folate → 2 NAD + Tetrahydrofolate  (cytosol)
2. 5-methyltetrahydrofolate:NAD+ oxidoreductase, EC 1.5.1.20
   5-10-Methylenetetrahydrofolate + H+ + NADH → NAD + 5-Methyltetrahydrofolate  (cytosol)

superpathway of chorismate metabolism
1. 1,4-dihydroxy-2-naphthoate octaprenyltransferase, EC 2.5.1.74
   1-4-Dihydroxy-2-naphthoate + Farnesylfarnesylgeraniol → CO2 + PPi + 2-Demethylmenaquinol 8  (cytosol)

trehalose biosynthesis I
1. UDPglucose:D-glucose-6-phosphate 1-alpha-D-glucosyltransferase, EC 2.4.1.15
   UDP + Trehalose 6-phosphate → UDP-glucose + D-glucose-6-phosphate  (cytosol)

Citrate cycle (TCA cycle)
1. acetyl-CoA:oxaloacetate C-acetyltransferase [(pro-S)-carboxymethyl-forming, ADP-phosphorylating], EC 2.3.3.8
   ATP + Citrate + CoA → ADP + Phosphate + Oxaloacetate + Acetyl-CoA  (cytosol)

Cofactor and Prosthetic Group Biosynthesis
1. S-adenosylmethione:2-demethylmenaquinone methyltransferase
   2-Demethylmenaquinone 8 + S-Adenosyl-L-methionine → S-Adenosyl-homocysteine + Menaquinone 8 + H+  (cytosol)

Fluorobenzoate degradation
1. ATP:N-acetyl-D-glucosamine 1-phosphotransferase, EC 2.7.1.162
   ATP + N-Acetyl-D-glucosamine → ADP + H+ + N-Acetyl-D-glucosamine1-phosphate  (cytosol)

Cysteine Metabolism
1. Adenosine 3',5'-bisphosphate 3'-phosphohydrolase, EC 3.1.3.7
   Adenosine 3-5-bisphosphate + H2O → Phosphate + AMP  (cytosol)

Membrane Lipid Metabolism
1. 3-hydroxy-myristoyl-ACP synthesis
   NADPH + Malonyl-acyl-carrierprotein- + Dodecanoyl-ACP → CO2 + NADP + HMA + ACP  (cytosol)

Alternate Carbon Metabolism
1. UDP-N-acetyl-D-glucosamine pyrophosphohydrolase (periplasm), EC 3.6.1.45
   UMP + N-Acetyl-D-glucosamine1-phosphate + 2 H+ → H2O + UDP-N-acetylglucosamine  (cytosol)

Biotin metabolism
1. 6-Carboxyhyxanoate:CoA ligase (AMP-forming), EC 6.2.1.14
   CoA + Pimelate + ATP → Pimeloyl-CoA + AMP + PPi + H+  (cytosol)

Fatty Acid Metabolism
1. Fatty acid oxidation (n-C16:1)
   hexadecenoate + 8 CoA + 7 NAD + 6 FAD + 7 H2O + ATP → 8 Acetyl-CoA + 6 FADH2 + 2 H+ + PPi + 7 NADH + AMP  (cytosol)

Thiamine metabolism
1. ATP:thiamine diphosphotransferase, EC 2.7.6.2
   ATP + Thiamin → AMP + TPP + H+  (cytosol)

Nucleotide Metabolism
1. adenylate kinase (Inorganic triphosphate)
   Triphosphate + AMP → ADP + PPi  (cytosol)

Riboflavin metabolism
1. ATP:riboflavin 5'-phosphotransferase, EC 2.7.1.26
   Riboflavin + ATP → ADP + FMN + H+  (cytosol)
2. FAD nucleotidohydrolase, EC 3.6.1.18, 3.6.1.9
   FMN + 2 H+ + AMP → H2O + FAD  (cytosol)